Terpenoid backbone biosynthesis in Isoptericola variabilis 225
Subsystem of KBase model GCF_000215105.1, a genome-scale metabolic model of Isoptericola variabilis 225. It holds 13 reactions and 8 genes.
The model file names no subsystems; reactions are grouped by the subsystem or pathway that their identifiers have in BiGG, VMH, KEGG or MetaCyc, so a group may be only a fragment of its pathway.

1. dimethyallyl diphosphate:NADP+ oxidoreductase, EC 1.17.1.2
   NADPH + H+ + 1-Hydroxy-2-methyl-2-butenyl 4-diphosphate -> H2O + NADP + DMAPP  (cytosol)
   Genes: ISOVA_RS04570

2. Isopentenyl-diphosphate delta3-delta2-isomerase, EC 5.3.3.2
   Isopentenyldiphosphate <-> DMAPP  (cytosol)
   Genes: ISOVA_RS14565

3. Dimethylallyl-diphosphate:isopentenyl-diphosphate, EC 2.5.1.1
   Isopentenyldiphosphate + DMAPP -> PPi + H+ + Geranyldiphosphate  (cytosol)
   Genes: ISOVA_RS09125

4. Geranyl-diphosphate:isopentenyl-diphosphate geranyltrans-transferase, EC 2.5.1.10
   Isopentenyldiphosphate + Geranyldiphosphate -> PPi + H+ + Farnesyldiphosphate  (cytosol)
   Genes: ISOVA_RS02975 or ISOVA_RS09125

5. trans,trans-Farnesyl-diphosphate:isopentenyl-diphosphate farnesyltranstransferase, EC 2.5.1.29
   Isopentenyldiphosphate + Farnesyldiphosphate -> PPi + H+ + Geranylgeranyl diphosphate  (cytosol)
   Genes: ISOVA_RS09125 or ISOVA_RS02975 or ISOVA_RS09125

6. Undecaprenyl diphosphate synthase, EC 2.5.1.31
   8 Isopentenyldiphosphate + Farnesyldiphosphate -> 8 PPi + 8 H+ + Bactoprenyl diphosphate  (cytosol)

7. 1-Deoxy-D-xylulose-5-phosphate isomeroreductase, EC 1.1.1.267
   NADP + 2-C-methyl-D-erythritol4-phosphate <-> NADPH + H+ + 1-deoxy-D-xylulose5-phosphate  (cytosol)
   Genes: ISOVA_RS06090

8. 1-hydroxy-2-methyl-2-(E)-butenyl 4-diphosphate reductase (dmpp), EC 1.17.1.2
   NADH + H+ + 1-Hydroxy-2-methyl-2-butenyl 4-diphosphate -> H2O + NAD + DMAPP  (cytosol)
   Genes: ISOVA_RS04570

9. isopentenyl-diphosphate:NAD+ oxidoreductase, EC 1.17.1.2
   NADH + H+ + 1-Hydroxy-2-methyl-2-butenyl 4-diphosphate -> H2O + NAD + Isopentenyldiphosphate  (cytosol)
   Genes: ISOVA_RS04570

10. CTP: 2-C-Methyl-D-erythritol 4-phosphate cytidylyltransferase, EC 2.7.7.60
   CTP + 2-C-methyl-D-erythritol4-phosphate <-> PPi + 4--cytidine5-diphospho-2-C-methyl-D-erythritol  (cytosol)
   Genes: ISOVA_RS13225

11. ATP:4-(Cytidine 5'-diphospho)-2-C-methyl-D-erythritol 2-phosphotransferase, EC 2.7.1.148
   ATP + 4--cytidine5-diphospho-2-C-methyl-D-erythritol <-> ADP + H+ + 2-phospho-4--cytidine5-diphospho-2-C-methyl-D-erythritol  (cytosol)
   Genes: ISOVA_RS12660

12. 2-Phospho-4-(cytidine 5'-diphospho)-2-C-methyl-D-erythritol CMP-lyase (cyclizing), EC 4.6.1.12
   2-phospho-4--cytidine5-diphospho-2-C-methyl-D-erythritol <-> CMP + 2-C-methyl-D-erythritol2-4-cyclodiphosphate  (cytosol)
   Genes: ISOVA_RS13220

13. isopentenyl-diphosphate:NAD(P)+ oxidoreductase, EC 1.17.1.2
   NADPH + H+ + 1-Hydroxy-2-methyl-2-butenyl 4-diphosphate -> H2O + NADP + Isopentenyldiphosphate  (cytosol)
   Genes: ISOVA_RS04570